A KEGG organism pathway
Organism: Rhodococcus sp. DK176
Genes are placed on KEGG's reference pathway by orthology. The organism may not use every step.
Only part of this genome's gene assignments is listed here.

Reactions
- D-Glucose 1-phosphate <=> alpha-D-Glucose 6-phosphate (R00959, EC 5.4.2.2). Catalysed by phosphoglucomutase: pgm (PSR88_32620).

Name of this pathway: Galactose metabolism - Rhodococcus sp. DK176
KEGG pathway rhde00052
Class: Metabolism > Carbohydrate metabolism
